EMBL GEMs Bifidobacterium gallicum DSM 20093 LMG 11596: Methionine Metabolism
Organism: Bifidobacterium gallicum DSM 20093 LMG 11596
17 reactions and 9 genes.
The model file names no subsystems; reactions are grouped by the subsystem or pathway that their identifiers have in BiGG, VMH, KEGG or MetaCyc, so a group may be only a fragment of its pathway.

reaction | equation | compartment | EC | gene rule | PMID
HSERTA: Homoserine O trans acetylase | Acetyl-CoA + L-Homoserine <-> Coenzyme A + O Acetyl L homoserine | cytosol | 2.3.1.31 | WP_006295785.1 or WP_044084986.1 | -
AHSERL2: O acetylhomoserine  thiol  lyase | Hydrogen sulfide + O Acetyl L homoserine -> Acetate + H+ + L-Homocysteine | cytosol | 2.5.1.49 | WP_044084478.1 or WP_044084986.1 | -
CYSTS: Cystathionine beta synthase | L-Homocysteine + L-Serine -> L-Cystathionine + H2O | cytosol | 4.2.1.22 | - | -
CYSTL: Cystathionine b-lyase | L-Cystathionine + H2O -> L-Homocysteine + Ammonium + Pyruvate | cytosol | 4.4.1.8 | WP_006294039.1 or WP_044084986.1 | -
METS: Methionine synthase | 5-Methyltetrahydrofolate + L-Homocysteine -> H+ + L-Methionine + 5,6,7,8-Tetrahydrofolate | cytosol | 2.1.1.13 | WP_006294126.1 | -
METAT: Methionine adenosyltransferase | ATP + H2O + L-Methionine -> S-Adenosyl-L-methionine + Phosphate + Diphosphate | cytosol | 2.5.1.6 | WP_006294872.1 | -
CYTOM: Cytosine 5 methyltransferase | S-Adenosyl-L-methionine + Cytosine <-> S-Adenosyl-L-homocysteine + H+ + 5-Methylcytosine | cytosol | 2.1.1.37 | - | -
AHCYSNS: S-adenosylhomocysteine nucleosidase | S-Adenosyl-L-homocysteine + H2O -> Adenine + S-Ribosyl-L-homocysteine | cytosol | 3.2.2.9 | WP_006295329.1 | -
RHCCE: S-ribosylhomocysteine cleavage enzyme | S-Ribosyl-L-homocysteine -> 4,5-dihydroxy-2,3-pentanedione + L-Homocysteine | cytosol | 4.4.1.21 | WP_006295039.1 | -
DHPTDCs: 4,5-dihydroxy-2,3-pentanedione cyclization (spontaneous) | 4,5-dihydroxy-2,3-pentanedione -> H2O + 4-hydroxy-5-methyl-3(2H)-furanone | cytosol | - | none (spontaneous) | -
METS_1: METS | 5-Methyltetrahydrofolate + L-Homocysteine -> L-Methionine + 5,6,7,8-Tetrahydrofolate | cytosol | 2.1.1.13 | WP_006294126.1 | -
METOX1s: Methionine oxidation (spontaneous) | Hydrogen peroxide + L-Methionine -> H2O + L-Methionine Sulfoxide | cytosol | - | none (spontaneous) | -
METSOXR1: L-methionine-S-oxide reductase | L-Methionine Sulfoxide + Reduced thioredoxin -> H2O + L-Methionine + Oxidized thioredoxin | cytosol | 1.8.4.14 | WP_006294023.1 | -
METOX2s: Methionine oxidation 2 (spontaneous) | Hydrogen peroxide + L-Methionine -> H2O + L-methionine-R-sulfoxide | cytosol | - | none (spontaneous) | -
METSOXR2: L-methionine-R-sulfoxide reductase | L-methionine-R-sulfoxide + Reduced thioredoxin -> H2O + L-Methionine + Oxidized thioredoxin | cytosol | 1.8.4.14 | WP_006294023.1 | -
HSST: Homoserine O-succinyltransferase | L-Homoserine + Succinyl-CoA -> Coenzyme A + O-Succinyl-L-homoserine | cytosol | 2.3.1.46 | WP_006295785.1 | -
SHSL2r: O-succinylhomoserine lyase (H2S) | Hydrogen sulfide + O-Succinyl-L-homoserine -> H+ + L-Homocysteine + Succinate | cytosol | 2.5.1.48 | WP_044084986.1 | -